iPfu, Genome-scale metabolic model of Pyrococcus furiosus Strain DSM 3638 (zhanglab/GEM-iPfu), a genome-scale metabolic model of an organism or community that the file does not name: subsystems with one or two reactions

- 2 L-Cysteine (Cys-L) + Dimethyl sulfoxide <=> H2O + L-Cystine + Dimethyl sulfide in the cytosol. Abiotic processes involved in DMSO reduction, no gene assigned. PMID 26727899.
Subsystem: "DMSO reduction"

- H2O [cytosol] + ATP [cytosol] + Maltodextrin(n=4) [extracellular space] => ADP [cytosol] + Phosphate [cytosol] + Maltodextrin(n=4) [cytosol]. Maltodextrin ABC transporter, encoded by PF1933 and PF1936 and PF1937 and PF1938. PMID 15803655.
- H2O [cytosol] + ATP [cytosol] + Inositol 1-phosphate [extracellular space] => ADP [cytosol] + Phosphate [cytosol] + Inositol 1-phosphate [cytosol]. Inositol phosphate transport via ABC system, encoded by PF0119 and PF0118 and PF0117.
Subsystem: "transport"

- H2O + NAD + Ammonia <=> NADH + Proton (H+) + Hydroxylamine in the cytosol. ammonia:NAD+ oxidoreductase (EC 1.7.99.1), encoded by PF0692. "not using NADH directly, but electron-transferring (ec 1.7.99.1, see R00284)"
Subsystem: "Nitrogen metabolism"

- ATP + Ammonia + Deamino-NAD+ => NAD + Diphosphate + AMP in the cytosol. NAD synthetase (EC 6.3.1.5), encoded by PF0098.
Subsystem: "Glutamine Metabolism, Nicotinate and Nicotinamide Metabolism"

- Diphosphate + AMP <=> 5-Phospho-alpha-D-ribose 1-diphosphate (PRPP) + Adenine in the cytosol. AMP:diphosphate phospho-D-ribosyltransferase (EC 2.4.2.7, 2.4.2.8), encoded by PF1735.
Subsystem: "Cysteine and Serine metabolism"

- NADP + L-Malate <=> NADPH + CO2 + Pyruvate (Pyr) + Proton (H+) in the cytosol. NADP-dependent malic enzyme (MAE) (EC 1.1.1.40), encoded by PF1026. PMID 15876562.
- CO2 + 2 Proton (H+) + Succinyl-CoA (SucCoA) + 2 Reduced ferredoxin (2[4Fe-4S]) (Fdred) <=> Coenzyme A (CoA) + 2-Oxoglutarate (Akg) + 2 Oxidized ferredoxin (2[4Fe-4S]) (Fdox) in the cytosol. 2-oxoglutarate:ferredoxin oxidoreductases (OGOR) (EC 1.2.7.3, 1.2.7.11), encoded by PF1767 and (PF1770 or PF1773) and (PF1769 or PF1772) and (PF1768 or PF1771). PMID 8830683, 11265457, 25506719.
Subsystem: "Central carbon metabolism, Citrate cycle, Pyruvate metabolism"

- 2 Pyruvate (Pyr) => CO2 + (S)-2-Acetolactate in the cytosol. pyruvate:pyruvate acetaldehydetransferase (decarboxylating) (EC 2.2.1.6), encoded by PF0935. PMID 26721637. "TPP-dependent enzymatic reaction (R00014+R04672)"
Subsystem: "Branch-chain amino acids metabolism, Valine, leucine and isoleucine metabolism, Butanoate metabolism, C5-Branched dibasic acid metabolism"

- ADP + Phosphate + Acetyl-CoA (AcCoA) => ATP + Coenzyme A (CoA) + Acetate in the cytosol. ADP-dependent Acetate:CoA synthetase (ACS1-A, ACS4-A, ACS5-A) (EC 6.2.1.13), encoded by PF1837 and (PF1838 or PF1085 or PF1540). PMID 24669200.
- Phosphate + Acetyl-CoA (AcCoA) + GDP => Coenzyme A (CoA) + Acetate + GTP in the cytosol. GTP-dependent Acetate:CoA synthetase (ACS1-G, ACS4-G, ACS5-G) (EC 6.2.1.13), encoded by PF1787 and (PF1838 or PF1085 or PF1540). PMID 24669200.
Subsystem: "Central carbon metabolism, Glycolysis or Gluconeogenesis, amino acid degradation"

- ATP + Ammonia + L-Glutamic acid (Glu-L) => ADP + Phosphate + L-Glutamine (Gln-L) in the cytosol. L-Glutamate:ammonia ligase (ADP-forming) (EC 6.3.1.2), encoded by PF0450.
Subsystem: "Glutamine Metabolism"

- 2-Oxoglutarate (Akg) + L-Alanine (Ala-L) <=> Pyruvate (Pyr) + L-Glutamic acid (Glu-L) in the cytosol. Alanine aminotransferase (AlaAT) (EC 2.6.1.2), encoded by PF1497. PMID 10762259.
- 2-Oxoglutarate (Akg) + L-Aspartic acid (Asp-L) <=> L-Glutamic acid (Glu-L) + Oxaloacetate (Oaa) in the cytosol. L-Aspartate:2-oxoglutarate aminotransferase (AspAT) (EC 2.6.1.1), encoded by PF1702. PMID 15803651.
Subsystem: "Alanine, aspartate and glutamate metabolism"

- L-Glutamic acid (Glu-L) => CO2 + 4-Aminobutanoate in the cytosol. L-glutamate 1-carboxy-lyase (GAD) (EC 4.1.1.15), encoded by PF1159. PMID 24415726. "change this reaction from bidirectional to mon-directional (CO2-producing only) based on PMID 24415726"
- L-Aspartic acid (Asp-L) => CO2 + beta-Alanine (Ala-beta) in the cytosol. Archaeal L-aspartate 1-carboxy-lyase (ADC) (EC 4.1.1.11), encoded by PF1159. PMID 24415726. "change this reaction from bidirectional to mon-directional (CO2-producing only) based on PMID 24415726"
Subsystem: "Alanine, aspartate and glutamate metabolism, CoA biosynthesis"

- ATP + GMP <=> ADP + GDP in the cytosol. ATP:GMP phosphotransferase (EC 2.7.4.8), no gene assigned. "Gapfilling reaction when check GTP(C00044)"
Subsystem: "Purine metabolism"

- H2O + CO2 + Phosphoenolpyruvate (PEP) => Phosphate + Oxaloacetate (Oaa) in the cytosol. Archaeal phosphoenolpyruvate carboxylases (EC 4.1.1.31), encoded by PF1975. PMID 15262949.
Subsystem: "Pyruvate metabolism"

- Coenzyme A (CoA) + Citrate <=> H2O + Acetyl-CoA (AcCoA) + Oxaloacetate (Oaa) in the cytosol. Citrate synthase (CS) (EC 2.3.3.1), encoded by PF0203. PMID 19520720, 8532683. "(pro-S)-carboxymethyl-forming (ec 2.3.3.1)"
Subsystem: "Central carbon metabolism, Citrate cycle, Glyoxylate and dicarboxylate metabolism"

- Acetyl-CoA (AcCoA) + L-Glycine (Gly-L) <=> Coenzyme A (CoA) + L-2-Amino-3-oxobutanoic acid (AOB) in the cytosol. Acetyl-CoA:glycine C-acetyltransferase (Kbl) (EC 2.3.1.29), encoded by PF0265. PMID 27857065.
- NAD + L-Threonine (Thr-L) => NADH + Proton (H+) + L-2-Amino-3-oxobutanoic acid (AOB) in the cytosol. L-threonine:NAD+ oxidoreductase (Tdh) (EC 1.1.1.103), encoded by PF0991. PMID 27857065.
Subsystem: "Glycine and Theronine metaboism"

- ADP + Phosphate + Succinyl-CoA (SucCoA) => ATP + Coenzyme A (CoA) + Succinate in the cytosol. ADP-depedent Succinate:CoA synthetase (ACS3-A) (EC 6.2.1.13), encoded by PF1837 and PF0233. PMID 24669200.
- Phosphate + GDP + Succinyl-CoA (SucCoA) => Coenzyme A (CoA) + Succinate + GTP in the cytosol. GDP-dependent Succinate:CoA synthetase (ACS3-G) (EC 6.2.1.13), encoded by PF1787 and PF0233. PMID 24669200.
Subsystem: "Central carbon metabolism, Citrate cycle, amino acid degradation"

- H2O + CMP => alpha-D-Ribose 5-phosphate (R5P) + Cytosine in the cytosol. Cytidine-5-monophosphate phosphoribohydrolase (EC 3.2.2.10), encoded by PF0166.
- NAD + (S)-Dihydroorotate <=> NADH + Proton (H+) + Orotate in the cytosol. (S)-dihydroorotate:NAD+ oxidoreductase (EC 1.3.1.14), encoded by PF1539.
Subsystem: "Pyrimidine metabolism"

- NAD + Formate (For) <=> NADH + CO2 + Proton (H+) in the cytosol. formate:NAD+ oxidoreductase (EC 1.17.1.9), encoded by PF1521. PMID 24318960. "Pyrococcus furiosus, cannot utilize formate as a source of H2 (pmid:24318960), so Pfu doesnt have the function of fdh or fhl; PF1521 is the ortholog gene of TON_0281 in fdh/fhl complex in Thermococcus onnurineus."
Subsystem: "Glyoxylate and dicarboxylate metabolism, Methane metabolism"

- ATP + Sulfate => Diphosphate + Adenosine 5'-phosphosulfate in the cytosol. ATP:sulfate adenylyltransferase (EC 2.7.7.4), encoded by PF1221 and PF1220.
Subsystem: "Monobactam biosynthesis, Sulfur metabolism"

- H2O + 2 ATP + L-Glutamine (Gln-L) + Proton (H+) + Bicarbonate => 2 ADP + Phosphate + L-Glutamic acid (Glu-L) + Carbamoyl phosphate (Cbp) in the cytosol. HCO3-:L-glutamine amido-ligase (ADP-forming, carbamate-phosphorylating) (EC 6.3.5.5), encoded by PF1714 and PF1713. PMID 19900465. "multi-step reaction (see R00256+R10948+R10949+R01395)"
Subsystem: "Pyrimidine metabolism, Alanine, aspartate and glutamate metabolism"

- H2O + O-Phospho-L-serine (Pser) => Phosphate + L-Serine (Ser-L) in the cytosol. Phosphoserine phosphatase (SerB) (EC 3.1.3.3), encoded by PF1921. PMID 27857065.
Subsystem: "Glycine, serine and threonine metabolism, Methane metabolism, Carbon metabolism"

- NAD + Isocitrate <=> NADH + CO2 + 2-Oxoglutarate (Akg) + Proton (H+) in the cytosol. NAD-isocitrate dehydrogenase (EC 1.1.1.41), encoded by PF0202. PMID 12209263. "The literature clarified the preference of this enzyme in Pfu is NAD, different from the cannonical NADP-IDH identified in Ecoli, however KEGG annotated this gene as the NADP-IDH (1.1.1.42)."
- L-Malate <=> H2O + Fumarate in the cytosol. Fumarate (FumAB) (EC 4.2.1.2), encoded by PF1754 and PF1755. PMID 19520720. "PF1755 and PF1754 were shown to form a [4Fe\u20134S]-cluster containing heterodimeric enzyme, able to catalyse the reversible hydratation of fumarate."
Subsystem: "Central carbon metabolism, Citrate cycle"

- NAD + Glycolate <=> NADH + Glyoxylate + Proton (H+) in the cytosol. Glycolate:NAD+ oxidoreductase (EC 1.1.1.26), encoded by PF0319.
Subsystem: "Glyoxylate and dicarboxylate metabolism"

- L-Glutamine (Gln-L) + D-Fructose 6-phosphate (F6P) <=> L-Glutamic acid (Glu-L) + D-Glucosamine 6-phosphate in the cytosol. L-glutamine:D-fructose-6-phosphate isomerase (deaminating) (EC 2.6.1.16), encoded by PF0362 or PF0157.
Subsystem: "Alanine, aspartate and glutamate metabolism, Amino sugar and nucleotide sugar metabolism"

- Sulfur + Sulfite <=> Proton (H+) + Thiosulfate in the cytosol. non-enzymatic sulfur reaction, no gene assigned.
Subsystem: "sulfur metabolism"

- L-Homocysteine + 5-Methyltetrahydrofolate <=> L-Methionine (Met-L) + 5,6,7,8-Tetrahydrofolate (THF) in the cytosol. Homocysteine methyltransferase (Methionine synthase) (MetE) (EC 2.1.1.13), encoded by PF1269. PMID 10469143.
Subsystem: "Cysteine and methionine metabolism, One carbon pool by folate"

- ATP + alpha-D-Galactose <=> ADP + alpha-D-Galactose 1-phosphate in the cytosol. ATP:alpha-D-galactose 1-phosphotransferase (EC 2.7.1.6), encoded by PF0445.
- UDPglucose + alpha-D-Galactose 1-phosphate <=> UDP galactose + D-Glucose 1-phosphate (G1P) in the cytosol. UDP-glucose:alpha-D-galactose-1-phosphate uridylyltransferase (EC 2.7.7.12), encoded by PF0441.
Subsystem: "Galactose metabolism, Amino sugar and nucleotide sugar metabolism"

- UDP-N-acetyl-D-glucosamine + Dolichyl phosphate <=> UMP + N-Acetyl-D-glucosaminyldiphosphodolichol in the cytosol. UDP-N-acetyl-D-glucosamine:dolichyl-phosphate N-acetyl-D-glucosamine phosphotransferase (EC 2.7.8.15), encoded by PF0394.
- GDP-D-mannose + Dolichyl phosphate <=> GDP + Dolichyl phosphate D-mannose in the cytosol. GDP mannose:dolichyl-phosphate O-beta-D-mannosyltransferase (EC 2.4.1.83), encoded by PF1606.
Subsystem: "Glycan biosynthesis"

- alpha-D-Ribose 1-phosphate (R1P) <=> alpha-D-Ribose 5-phosphate (R5P) in the cytosol. D-Ribose 1,5-phosphomutase (EC 5.4.2.2, 5.4.2.7), encoded by PF0588.
Subsystem: "Central carbon metabolism, Pentose phosphate pathway, Nucleotide metabolism, Purine metabolism"

- H2O + NADP + Glyceraldehyde 3-phosphate (GAP) => NADPH + Proton (H+) + 3-Phospho-D-glycerate (3PG) in the cytosol. Non-phosphorylating glyceraldehyde-3-phosphate dehydrogenase (GAPN), NADP (EC 1.2.1.90), encoded by PF0755. PMID 21736643, 26284036, 22636780, 32415359. "\u0394gapN cells in Thermococcus kodakarensis did not grow under glycolytic conditions, suggesting that GAPN plays a key role in providing NADPH under these conditions. This enzyme preferred NADP+ as cofactor and was dramatically activated with glucose 1\u2010phosphate, although GAPN activity was observed with both NAD+ and NADP+.(pmid:21736643). Set this reaction as mono-directional(GAP =>3PG) based on PMID 26284036 and suggestion from Mike. Additional comments copied from limits:(1) From Weishu - This is the enzyme GAPN (NADP version) surprisingly, all attempts to measure GAPN activity in t
Subsystem: "Central carbon metabolism, Glycolysis or Gluconeogenesis, Pentose phosphate pathway"

- ATP + L-Aspartic acid (Asp-L) + L-Citrulline (Clt) <=> Diphosphate + AMP + N-(L-Arginino)succinate in the cytosol. L-Citrulline:L-aspartate ligase (AMP-forming) (EC 6.3.4.5), encoded by PF0207.
- N-(L-Arginino)succinate <=> L-Arginine (Arg-L) + Fumarate in the cytosol. 2-(Nomega-L-arginino)succinate arginine-lyase (fumarate-forming) (EC 4.3.2.1), encoded by PF0208.
Subsystem: "Arginine biosynthesis, Alanine, aspartate and glutamate metabolism"

- H2O + Acetyl-CoA (AcCoA) + 2-Oxoisovalerate (OxoIV) => Coenzyme A (CoA) + 3-Carboxy-3-hydroxy-4-methylpentanoate in the cytosol. 2-Isopropylmalate synthase (LeuA) (EC 2.3.3.13), encoded by PF0941 or PF0937 or PF1678. PMID 17767731. "PF0937 and PF0941 are homologs to PF1678"
Subsystem: "Branch-chain amino acids metabolism, Valine, leucine and isoleucine metabolism, Pyruvate metabolism"

- 2-Dehydropantoate (DHPA) <=> Formaldehyde (FA) + 2-Oxoisovalerate (OxoIV) in the cytosol. 2-dehydropantoate formaldehyde-lyase (3-methyl-2-oxobutanoate-forming) (EC 2.1.2.11, 4.1.2.12), encoded by PF1143. PMID 23941541. "KPHMT have activity for the recombinant TK0363 protein (Tk\u2010KPHMT) with 2\u2010oxoisovalerate and N5, N10\u2010methylenetetrahydrofolate (as R01226) or formaldehyde (as R01216) at 85\u00b0C in Thermococcus kodakarensis."
- H2O + 2-Oxoisovalerate (OxoIV) + 5,10-Methylenetetrahydrofolate (MLTHF) <=> 5,6,7,8-Tetrahydrofolate (THF) + 2-Dehydropantoate (DHPA) in the cytosol. Ketopantoate hydroxymethyltransferase (KPHMT) (EC 2.1.2.11), encoded by PF1143. PMID 23941541. "KPHMT have activity for the recombinant TK0363 protein (Tk\u2010KPHMT) with 2\u2010oxoisovalerate and N5, N10\u2010methylenetetrahydrofolate (as R01226) or formaldehyde (as R01216) at 85\u00b0C in Thermococcus kodakarensis."
Subsystem: "Pantothenate and CoA biosynthesis"

- NAD + 5-Methyltetrahydrofolate <=> NADH + Proton (H+) + 5,10-Methylenetetrahydrofolate (MLTHF) in the cytosol. 5-methyltetrahydrofolate:NAD+ oxidoreductase (EC 1.5.1.20), no gene assigned. "This reaction were needed to convert C00143 to C00440. C00440 is the essential cofactor for the methionine synthesis reaction R00946. This function can use various reducing cofactor, such as NADH (R07168), NADPH (R01224) or Fdred (R01217)."
- NAD + 5,10-Methylenetetrahydrofolate (MLTHF) <=> NADH + 5,10-Methenyltetrahydrofolate in the cytosol. 5,10-methylenetetrahydrofolate:NAD+ oxidoreductase (EC 1.5.1.5), no gene assigned. "to fill the gap in one carbon folate pool, for the production of C00445."
Subsystem: "One carbon pool by folate"

- Citrate => H2O + cis-Aconitate in the cytosol. Citrate hydrolyase (Aconitase) (EC 4.2.1.3), encoded by PF0201. PMID 19520720. "The aconitase PF0201 contained an Fe\u2013S cluster, and catalysed the conversion from citrate to isocitrate."
- H2O + cis-Aconitate => Isocitrate in the cytosol. Isocitrate synthase (Aconitase) (EC 4.2.1.3), encoded by PF0201. PMID 19520720. "The aconitase PF0201 contained an Fe\u2013S cluster, and catalysed the conversion from citrate to isocitrate."
Subsystem: "Central carbon metabolism, Citrate cycle, Glyoxylate and dicarboxylate metabolism, Carbon fixation pathways in prokaryotes"

- (2S)-2-Isopropyl-3-oxosuccinate => CO2 + 4-Methyl-2-oxopentanoate in the cytosol. Spontaneous 4-methyl-2-oxopentanoate carboxylation, no gene assigned. PMID 17449626. "change its direction from bidirectional to monodirectional (CO2 producing only) based on PMID 17449626"
Subsystem: "Valine, leucine and isoleucine biosynthesis"

- NAD + Prephenate <=> NADH + CO2 + Proton (H+) + 3-(4-Hydroxyphenyl)pyruvate in the cytosol. Prephenate dehydrogenase (PDH) (EC 1.3.1.12), encoded by PF1704 or PF1703. PMID 15803651, 18086209. "PF1704 may be a paralog of PF1703 with identity of 0.36."
Subsystem: "Aromatic amino acid biosynthesis, Phenylalanine, tyrosine and tryptophan biosynthesis, Novobiocin biosynthesis"

- NADPH + Proton (H+) + Oxidized thioredoxin => NADP + Reduced thioredoxin in the cytosol. NADPH:oxidized-thioredoxin oxidoreductase (TrxR) (EC 1.8.1.9), encoded by PF1422. PMID 26727899.
Subsystem: "Nucleotide metabolism, DMSO reduction"

- H2O + (S)-2,3,4,5-Tetrahydropyridine-2-carboxylate <=> L-2-Aminoadipate 6-semialdehyde in the cytosol. (S)-2-amino-6-oxohexanoate hydro-lyase (spontaneous), no gene assigned.
Subsystem: "Lysine degradation"

- H2O + 2-Phenylacetamide => Ammonia + Phenylacetic acid in the cytosol. 2-phenylacetamide amidohydrolase (EC 3.5.1.4), encoded by PF1099.
- H2O + Acrylamide => Ammonia + Acrylic acid in the cytosol. AMID5 (EC 3.5.1.4), encoded by PF1099.
Subsystem: "Styrene degradation"

- NADH + Proton (H+) + Acetoin => NAD + 2,3-Butanediol in the cytosol. Pfu AdhC/Pfu AdhD (EC 1.1.1.4), encoded by PF1960 or PF0991. PMID 16463078, 16391048.
Subsystem: "Butanoate metabolism"

- ATP + Pantetheine 4'-phosphate => Diphosphate + Dephospho-CoA in the cytosol. ATP:pantetheine-4-phosphate adenylyltransferase (EC 2.7.7.3), encoded by PF1084.
Subsystem: "Coenzyme A Biosynthesis, Pantothenate and CoA biosynthesis"

- H2O + (Indol-3-yl)acetamide => Ammonia + Indole-3-acetate in the cytosol. Indole-3-acetamide amidohydrolase (EC 3.5.1.4, 3.5.1.-), encoded by PF1099.
Subsystem: "Tryptophan metabolism"

- ATP + L-Methionine (Met-L) + tRNA(Met) <=> Diphosphate + AMP + L-Methionyl-tRNA (Met) in the cytosol. L-Methionine:tRNAMet ligase (AMP-forming) (EC 6.1.1.10), encoded by PF1030.
- ADP + Phosphate + Thioglycolyl-CoA => ATP + Coenzyme A (CoA) + Thioglycolate in the cytosol. ADP-dependent Thioglycolate:CoA synthetase (ACS1-A, ACS5-A) (EC 6.2.1.13), encoded by PF1837 and (PF1838 or PF1540). PMID 24669200.
Subsystem: "Methionine Metabolism"

- S-Adenosyl-L-methionine (SAM) + 2-(3-Carboxy-3-aminopropyl)-L-histidine <=> S-Adenosyl-L-homocysteine + 2-[3-Carboxy-3-(methylammonio)propyl]-L-histidine in the cytosol. S-Adenosyl-L-methionine:2-(3-carboxy-3-aminopropyl)-L-histidine methyltransferase (EC 2.1.1.98), encoded by PF0595.
Subsystem: "Amino Acid Metabolism"

- NAD + 3,4-Dihydroxyphenylethyleneglycol <=> NADH + Proton (H+) + 3,4-Dihydroxymandelaldehyde in the cytosol. 3,4-dihydroxyphenylethyleneglycol:NAD+ oxidoreductase (EC 1.1.1.1), encoded by PF0608 and PF0075.
Subsystem: "Tyrosine metabolism"

- ATP + Selenate <=> Diphosphate + Adenylylselenate in the cytosol. ATP:selenate adenylyltransferase (EC 2.7.7.4), encoded by PF1221 and PF1220.
Subsystem: "Selenocompound metabolism"

- S-Adenosyl-L-methionine (SAM) + 2-Hexaprenyl-6-methoxy-1,4-benzoquinone <=> S-Adenosyl-L-homocysteine + 2-Hexaprenyl-3-methyl-6-methoxy-1,4-benzoquinone in the cytosol. rxn03391 (EC 2.1.1.201), encoded by PF0728.
- S-Adenosyl-L-methionine (SAM) + 2-Phytyl-1,4-naphthoquinone => S-Adenosyl-L-homocysteine + Phylloquinone in the cytosol. rxn04674 (EC 2.1.1.163), encoded by PF0728. "demethylphylloquinone methyltransferase; MenG UbiE"
Subsystem: "Ubiquinone and other terpenoid-quinone biosynthesis"

- S-Adenosyl-L-methionine (SAM) + 2-Octaprenyl-6-methoxy-1,4-benzoquinone <=> S-Adenosyl-L-homocysteine + 2-Octaprenyl-3-methyl-6-methoxy-1,4-benzoquinone in the cytosol. R04990 (EC 2.1.1.201), encoded by PF0728.
Subsystem: ["Ubiquinone and other terpenoid-quinone biosynthesis", "Biosynthesis of secondary metabolites"]

- NAD + (S)-3-Hydroxyisobutyrate <=> NADH + Proton (H+) + (S)-Methylmalonate semialdehyde in the cytosol. 3-Hydroxy-2-methylpropanoate:NAD+ oxidoreductase (EC 1.1.1.31), encoded by PF0716.
Subsystem: "Valine, leucine and isoleucine degradation"

- H2O + Benzamide <=> Ammonia + Benzoate in the cytosol. Acylamide aminohydrolase (EC 3.5.1.4), encoded by PF1099.
Subsystem: "Aminobenzoate degradation"

- NAD + 1-Hydroxymethylnaphthalene => NADH + Proton (H+) + 1-Naphthaldehyde in the cytosol. 1-hydroxymethylnaphthalene:NAD+ oxidoreductase (EC 1.1.1.1), encoded by PF0608 and PF0075.
- NAD + (2-Naphthyl)methanol => NADH + Proton (H+) + 2-Naphthaldehyde in the cytosol. (2-naphthyl)methanol:NAD+ oxidoreductase (EC 1.1.1.1), encoded by PF0608 and PF0075.
Subsystem: "Naphthalene degradation"

- AMP + Sulfite + Oxidized thioredoxin <=> Adenosine 5'-phosphosulfate + Reduced thioredoxin in the cytosol. AMP,sulfite:thioredoxin-disulfide oxidoreductase, encoded by PF1952.
Subsystem: "Sulfur metabolism"

- ATP + Proton (H+) + Bicarbonate + 5-amino-1-(5-phospho-D-ribosyl)imidazole => ADP + Phosphate + 5-Carboxyamino-1-(5-phospho-D-ribosyl)imidazole in the cytosol. 5-amino-1-(5-phospho-D-ribosyl)imidazole:carbon-dioxide ligase (ADP-forming) (EC 6.3.4.18), encoded by PF0426.
Subsystem: "Nucleotide metabolism, Purine Metabolism"

- H2O + Formylmethanofuran <=> Formate (For) + Methanofuran in the cytosol. rxn07849 (EC 1.2.7.12), encoded by PF0913.
Subsystem: "Methane metabolism"

- NADH + Flavin adenine dinucleotide oxidized (FAD) + Proton (H+) <=> NAD + Flavin adenine dinucleotide reduced (FADH2) in the cytosol. FADH2:NAD+ oxidoreductase (EC 1.5.1.36, 1.5.1.37, 1.5.1.45), no gene assigned. "to fill the gap of producing FADH2."
Subsystem: "Vitamin and cofactor biosynthesis, Riboflavin metabolism"

- Pyruvate (Pyr) + L-Aspartate 4-semialdehyde => H2O + (2S,4S)-4-Hydroxy-2,3,4,5-tetrahydrodipicolinate in the cytosol. L-aspartate-4-semialdehyde hydro-lyase [adding pyruvate and cyclizing (EC 4.3.3.7), encoded by PF0657.
Subsystem: "Monobactam biosynthesis, Lysine biosynthesis"

- ATP + Apoprotein + (R)-Lipoate <=> Diphosphate + AMP + Protein N6-(lipoyl)lysine in the cytosol. lipoyl-carrier protein]-L-lysine:lipoate ligase (AMP-forming) (EC 6.3.1.20), encoded by PF1374.
Subsystem: "Lipoic acid metabolism"

- Urea [cytosol] <=> Urea [extracellular space]. non-enzymatic urea transporter, no gene assigned. "urea can go out of the cell"
Subsystem: "Arginine Metabolism"

- (S)-2-Acetolactate => CO2 + Acetoin in the cytosol. Spontaneous Acetoin production from acetolactate, no gene assigned. PMID 26721637. "production confirmed based on experimental data in PMID 26721637"
Subsystem: "Acetoin production"

- 2-Oxoglutarate (Akg) + L-Cysteine (Cys-L) <=> L-Glutamic acid (Glu-L) + Mercaptopyruvate in the cytosol. L-Cysteine:2-oxoglutarate aminotransferase (BcAT) (EC 2.6.1.-), encoded by PF0121. PMID 24687296.
Subsystem: "Cysteine and Cysteine and methionine metabolism"

- H2O + 2,3-di-O-geranyl-sn-glycerol-1-phospho-3’-sn-glycerol phosphate <=> Phosphate + 2,3-di-O-geranyl-sn-glycerol-1-phospho-3’-sn-glycerol in the cytosol. digeranyl-sn-glycerol-1-phospho-3'-sn-glycerol phosphatase, no gene assigned.
Subsystem: "Lipid Cell Wall Metabolism"

- NADH + 2 NADP + Proton (H+) + 2 Reduced ferredoxin (2[4Fe-4S]) (Fdred) => NAD + 2 NADPH + 2 Oxidized ferredoxin (2[4Fe-4S]) (Fdox) in the cytosol. Bifunctional NADH-denpendent ferredoxin NADP oxidoreductase I (NfnI), encoded by PF1328 and PF1327. PMID 28705933.
Subsystem: "Energy Metabolism"